One subsystem of ftinit_iMiceBrain_prerefined (BaloniLab/iMiceBrain), a genome-scale metabolic model of Mus musculus: 2009 reactions and 273 genes (part 5 of 12).

583. Y+LAT2 Utilized transport
   Sodium [extracellular] + L-Arginine [cytoplasm] + L-Valine [extracellular] => Sodium [cytoplasm] + L-Arginine [extracellular] + L-Valine [cytoplasm]
   Genes: Slc7a6

584. Amino Acid-Polyamine-Organocation (APC) TCDB:2.A.3.8.15
   L-Arginine [extracellular] + L-Proline [cytoplasm] => L-Arginine [cytoplasm] + L-Proline [extracellular]
   Genes: Slc7a9

585. Y+LAT2 Utilized transport
   Sodium [extracellular] + L-Threonine [extracellular] + L-Arginine [cytoplasm] => Sodium [cytoplasm] + L-Threonine [cytoplasm] + L-Arginine [extracellular]
   Genes: Slc7a6

586. Amino Acid-Polyamine-Organocation (APC) TCDB:2.A.3.8.15
   L-Asparagine [cytoplasm] + L-Arginine [extracellular] => L-Asparagine [extracellular] + L-Arginine [cytoplasm]
   Genes: Slc7a9

587. Y+LAT2 Utilized transport
   Sodium [extracellular] + L-Arginine [cytoplasm] + L-Homoserine [extracellular] => Sodium [cytoplasm] + L-Arginine [extracellular] + L-Homoserine [cytoplasm]
   Genes: Slc7a6

588. Amino Acid-Polyamine-Organocation (APC) TCDB:2.A.3.8.15
   L-Arginine [extracellular] + L-Valine [cytoplasm] => L-Arginine [cytoplasm] + L-Valine [extracellular]
   Genes: Slc7a9

589. Y+LAT2 Utilized transport
   Sodium [extracellular] + L-Arginine [cytoplasm] + L-Isoleucine [extracellular] => Sodium [cytoplasm] + L-Arginine [extracellular] + L-Isoleucine [cytoplasm]
   Genes: Slc7a6

590. Amino Acid-Polyamine-Organocation (APC) TCDB:2.A.3.8.15
   L-Threonine [cytoplasm] + L-Arginine [extracellular] => L-Threonine [extracellular] + L-Arginine [cytoplasm]
   Genes: Slc7a9

591. Transport of Alanine by y+LAT1 or y+LAT2 with co-transporter of h in small intestine and kidney
   H+ [extracellular] + L-Alanine [extracellular] + L-Arginine [cytoplasm] => H+ [cytoplasm] + L-Alanine [cytoplasm] + L-Arginine [extracellular]
   Genes: (Slc3a2 and Slc7a6) or (Slc7a7 and Slc3a2)

592. Amino Acid-Polyamine-Organocation (APC) TCDB:2.A.3.8.15
   L-Arginine [extracellular] + L-Homoserine [cytoplasm] => L-Arginine [cytoplasm] + L-Homoserine [extracellular]
   Genes: Slc7a9

593. Transport of Glutamine by y+LAT1 or y+LAT2 with co-transporter of h in small intestine and kidney
   H+ [extracellular] + L-Glutamine [extracellular] + L-Arginine [cytoplasm] => H+ [cytoplasm] + L-Glutamine [cytoplasm] + L-Arginine [extracellular]
   Genes: (Slc3a2 and Slc7a6) or (Slc7a7 and Slc3a2)

594. Amino Acid-Polyamine-Organocation (APC) TCDB:2.A.3.8.15
   L-Arginine [extracellular] + L-Isoleucine [cytoplasm] => L-Arginine [cytoplasm] + L-Isoleucine [extracellular]
   Genes: Slc7a9

595. Transport of L-Histidine by y+LAT1 or y+LAT2 transporters in small intestine and kidney
   Sodium [extracellular] + L-Arginine [cytoplasm] + L-Histidine [extracellular] => Sodium [cytoplasm] + L-Arginine [extracellular] + L-Histidine [cytoplasm]
   Genes: (Slc3a2 and Slc7a6) or (Slc7a7 and Slc3a2)

596. Transport of L-Arginine into the intestinal cells by ATB0 transporter
   2 Sodium [extracellular] + L-Arginine [extracellular] + Chloride [extracellular] => 2 Sodium [cytoplasm] + L-Arginine [cytoplasm] + Chloride [cytoplasm]
   Genes: Slc6a14

597. Transport of Histidine by y+LAT1 or y+LAT2 with co-transporter of h in small intestine and kidney
   H+ [extracellular] + L-Arginine [cytoplasm] + L-Histidine [extracellular] => H+ [cytoplasm] + L-Arginine [extracellular] + L-Histidine [cytoplasm]
   Genes: (Slc3a2 and Slc7a6) or (Slc7a7 and Slc3a2)

598. Arginine Transport by B0At3
   Sodium [extracellular] + L-Arginine [extracellular] + Chloride [extracellular] => Sodium [cytoplasm] + L-Arginine [cytoplasm] + Chloride [cytoplasm]
   Genes: Slc6a18 and Cltrn

599. Transport of Leucine by y+LAT1 or y+LAT2 with co-transporter of h in small intestine and kidney
   H+ [extracellular] + L-Arginine [cytoplasm] + L-Leucine [extracellular] => H+ [cytoplasm] + L-Arginine [extracellular] + L-Leucine [cytoplasm]
   Genes: (Slc3a2 and Slc7a6) or (Slc7a7 and Slc3a2)

600. ARGtiDF
   L-Arginine [extracellular] <=> L-Arginine [cytoplasm]
   Genes: Slc7a1 or Slc7a2 or Slc7a3

601. Transport of Methionine by y+LAT1 or y+LAT2 with co-transporter of h in small intestine and kidney
   H+ [extracellular] + L-Arginine [cytoplasm] + L-Methionine [extracellular] => H+ [cytoplasm] + L-Arginine [extracellular] + L-Methionine [cytoplasm]
   Genes: (Slc3a2 and Slc7a6) or (Slc7a7 and Slc3a2)

602. Arginine/ornithine antiporter
   Ornithine [cytoplasm] + L-Arginine [extracellular] <=> L-Arginine [cytoplasm] + Ornithine [extracellular]
   Genes: Slc7a6

603. Transport of Phenylalanine by y+LAT1 or y+LAT2 with co-transporter of h in small intestine and kidney
   H+ [extracellular] + L-Arginine [cytoplasm] + L-Phenylalanine [extracellular] => H+ [cytoplasm] + L-Arginine [extracellular] + L-Phenylalanine [cytoplasm]
   Genes: (Slc3a2 and Slc7a6) or (Slc7a7 and Slc3a2)

604. Putrescine Export via Putrescine/Arginine Exchanger
   L-Arginine [extracellular] + Putrescine [cytoplasm] => L-Arginine [cytoplasm] + Putrescine [extracellular]
   Genes: Slc3a2 and Slc7a7

605. Transport by Y+Lat-2 into Extracellular Space
   L-Arginine [extracellular] + N(1)-Acetylspermidine [cytoplasm] => L-Arginine [cytoplasm] + N(1)-Acetylspermidine [extracellular]
   Genes: Slc7a6 and Slc3a2

606. L-phenylalanine transport via diffusion (extracellular to cytosol)
   L-Phenylalanine [extracellular] <=> L-Phenylalanine [cytoplasm]
   Genes: Slc16a10 or Slc43a2 or Slc43a1

607. Transport of L-Tyrosine into the cell and efflux of L-Phenylalanine out of the cell by LAT2 on the basolateral surfaces of kidney and intestine and Amino Acid-Polyamine-Organocation (APC) TCDB:2.A.3.8.1
   L-Phenylalanine [cytoplasm] + L-Tyrosine [extracellular] <=> L-Tyrosine [cytoplasm] + L-Phenylalanine [extracellular]
   Genes: Slc7a8

608. L-phenylalanine transport in via sodium symport
   Sodium [extracellular] + L-Phenylalanine [extracellular] => Sodium [cytoplasm] + L-Phenylalanine [cytoplasm]
   Genes: Slc38a2 or Slc7a3 or Slc6a14 or Slc7a2 or Slc38a1 or Slc7a1 or Slc38a4 or (Slc6a19 and (Cltrn or Ace2))

609. Transport of L-Cysteine into the cell and efflux of L-Phenylalanine out of the cell by LAT2 on the basolateral surfaces of kidney and intestine and Amino Acid-Polyamine-Organocation (APC) TCDB:2.A.3.8.1
   L-Cysteine [extracellular] + L-Phenylalanine [cytoplasm] <=> L-Cysteine [cytoplasm] + L-Phenylalanine [extracellular]
   Genes: Slc7a8

610. L-cysteine/L-asparagine Na-dependent exchange (Asn-L in)
   Sodium [extracellular] + L-Asparagine [extracellular] + L-Cysteine [cytoplasm] => Sodium [cytoplasm] + L-Asparagine [cytoplasm] + L-Cysteine [extracellular]
   Genes: Slc1a5

611. Asparagine transport (Na, H coupled)
   H+ [cytoplasm] + 2 Sodium [extracellular] + L-Asparagine [extracellular] <=> H+ [extracellular] + 2 Sodium [cytoplasm] + L-Asparagine [cytoplasm]
   Genes: Slc38a5 or Slc38a3

612. L-cysteine/L-asparagine Na-dependent exchange (Cys-L in)
   Sodium [extracellular] + L-Asparagine [cytoplasm] + L-Cysteine [extracellular] => Sodium [cytoplasm] + L-Asparagine [extracellular] + L-Cysteine [cytoplasm]
   Genes: Slc1a5

613. L-glutamine/L-asparagine Na-dependent exchange (Asn-L in)
   Sodium [extracellular] + L-Asparagine [extracellular] + L-Glutamine [cytoplasm] => Sodium [cytoplasm] + L-Asparagine [cytoplasm] + L-Glutamine [extracellular]
   Genes: Slc1a5

614. L-glutamine/L-asparagine Na-dependent exchange (Gln-L in)
   Sodium [extracellular] + L-Asparagine [cytoplasm] + L-Glutamine [extracellular] => Sodium [cytoplasm] + L-Asparagine [extracellular] + L-Glutamine [cytoplasm]
   Genes: Slc1a5

615. L-serine/L-asparagine Na-dependent exchange (Asn-L in)
   Sodium [extracellular] + L-Asparagine [extracellular] + L-Serine [cytoplasm] => Sodium [cytoplasm] + L-Asparagine [cytoplasm] + L-Serine [extracellular]
   Genes: Slc1a5

616. L-serine/L-asparagine Na-dependent exchange (Ser-L in)
   Sodium [extracellular] + L-Asparagine [cytoplasm] + L-Serine [extracellular] => Sodium [cytoplasm] + L-Asparagine [extracellular] + L-Serine [cytoplasm]
   Genes: Slc1a5

617. L-asparagine transport in via sodium symport
   Sodium [extracellular] + L-Asparagine [extracellular] => Sodium [cytoplasm] + L-Asparagine [cytoplasm]
   Genes: Slc38a1 or Slc6a14 or Slc38a2 or Slc38a4 or (Slc6a19 and Cltrn) or (Slc6a19 and Ace2)

618. L-threonine/L-asparagine Na-dependent exchange (Thr-L in)
   Sodium [extracellular] + L-Asparagine [cytoplasm] + L-Threonine [extracellular] => Sodium [cytoplasm] + L-Asparagine [extracellular] + L-Threonine [cytoplasm]
   Genes: Slc1a5

619. L-threonine/L-asparagine Na-dependent exchange (Asn-L in)
   Sodium [extracellular] + L-Asparagine [extracellular] + L-Threonine [cytoplasm] => Sodium [cytoplasm] + L-Asparagine [cytoplasm] + L-Threonine [extracellular]
   Genes: Slc1a5

620. Transport of L-Asparagine into the cell and efflux of L-Phenylalanine out of the cell by LAT2 on the basolateral surfaces of kidney and intestine and Amino Acid-Polyamine-Organocation (APC) TCDB:2.A.3.8.1
   L-Asparagine [extracellular] + L-Phenylalanine [cytoplasm] <=> L-Asparagine [cytoplasm] + L-Phenylalanine [extracellular]
   Genes: Slc7a8

621. Y+LAT2 Utilized transport
   Sodium [extracellular] + L-Asparagine [cytoplasm] + Glycine [extracellular] => Sodium [cytoplasm] + L-Asparagine [extracellular] + Glycine [cytoplasm]
   Genes: Slc7a6

622. Y+LAT2 Utilized transport
   Sodium [extracellular] + L-Asparagine [extracellular] + Glycine [cytoplasm] => Sodium [cytoplasm] + L-Asparagine [cytoplasm] + Glycine [extracellular]
   Genes: Slc7a6

623. Y+LAT2 Utilized transport
   Sodium [extracellular] + L-Asparagine [cytoplasm] + L-Methionine [extracellular] => Sodium [cytoplasm] + L-Asparagine [extracellular] + L-Methionine [cytoplasm]
   Genes: Slc7a6

624. Y+LAT2 Utilized transport
   Sodium [extracellular] + L-Asparagine [extracellular] + L-Methionine [cytoplasm] => Sodium [cytoplasm] + L-Asparagine [cytoplasm] + L-Methionine [extracellular]
   Genes: Slc7a6

625. Y+LAT2 Utilized transport
   Sodium [extracellular] + L-Asparagine [cytoplasm] + L-Tryptophan [extracellular] => Sodium [cytoplasm] + L-Asparagine [extracellular] + L-Tryptophan [cytoplasm]
   Genes: Slc7a6

626. Y+LAT2 Utilized transport
   Sodium [extracellular] + L-Asparagine [extracellular] + L-Tryptophan [cytoplasm] => Sodium [cytoplasm] + L-Asparagine [cytoplasm] + L-Tryptophan [extracellular]
   Genes: Slc7a6

627. Y+LAT2 Utilized transport
   Sodium [extracellular] + L-Asparagine [cytoplasm] + L-Phenylalanine [extracellular] => Sodium [cytoplasm] + L-Asparagine [extracellular] + L-Phenylalanine [cytoplasm]
   Genes: Slc7a6

628. Y+LAT2 Utilized transport
   Sodium [extracellular] + L-Asparagine [extracellular] + L-Phenylalanine [cytoplasm] => Sodium [cytoplasm] + L-Asparagine [cytoplasm] + L-Phenylalanine [extracellular]
   Genes: Slc7a6

629. Y+LAT2 Utilized transport
   Sodium [extracellular] + L-Asparagine [cytoplasm] + L-Tyrosine [extracellular] => Sodium [cytoplasm] + L-Asparagine [extracellular] + L-Tyrosine [cytoplasm]
   Genes: Slc7a6

630. Y+LAT2 Utilized transport
   Sodium [extracellular] + L-Asparagine [extracellular] + L-Tyrosine [cytoplasm] => Sodium [cytoplasm] + L-Asparagine [cytoplasm] + L-Tyrosine [extracellular]
   Genes: Slc7a6

631. Y+LAT2 Utilized transport
   Sodium [extracellular] + L-Asparagine [cytoplasm] + L-Leucine [extracellular] => Sodium [cytoplasm] + L-Asparagine [extracellular] + L-Leucine [cytoplasm]
   Genes: Slc7a6

632. Y+LAT2 Utilized transport
   Sodium [extracellular] + L-Asparagine [extracellular] + L-Leucine [cytoplasm] => Sodium [cytoplasm] + L-Asparagine [cytoplasm] + L-Leucine [extracellular]
   Genes: Slc7a6

633. Y+LAT2 Utilized transport
   Sodium [extracellular] + L-Asparagine [cytoplasm] + L-Proline [extracellular] => Sodium [cytoplasm] + L-Asparagine [extracellular] + L-Proline [cytoplasm]
   Genes: Slc7a6

634. Y+LAT2 Utilized transport
   Sodium [extracellular] + L-Asparagine [extracellular] + L-Proline [cytoplasm] => Sodium [cytoplasm] + L-Asparagine [cytoplasm] + L-Proline [extracellular]
   Genes: Slc7a6

635. Y+LAT2 Utilized transport
   Sodium [extracellular] + L-Asparagine [cytoplasm] + L-Valine [extracellular] => Sodium [cytoplasm] + L-Asparagine [extracellular] + L-Valine [cytoplasm]
   Genes: Slc7a6

636. Y+LAT2 Utilized transport
   Sodium [extracellular] + L-Asparagine [extracellular] + L-Valine [cytoplasm] => Sodium [cytoplasm] + L-Asparagine [cytoplasm] + L-Valine [extracellular]
   Genes: Slc7a6

637. Y+LAT2 Utilized transport
   Sodium [extracellular] + L-Asparagine [cytoplasm] + L-Homoserine [extracellular] => Sodium [cytoplasm] + L-Asparagine [extracellular] + L-Homoserine [cytoplasm]
   Genes: Slc7a6

638. Y+LAT2 Utilized transport
   Sodium [extracellular] + L-Asparagine [extracellular] + L-Homoserine [cytoplasm] => Sodium [cytoplasm] + L-Asparagine [cytoplasm] + L-Homoserine [extracellular]
   Genes: Slc7a6

639. Y+LAT2 Utilized transport
   Sodium [extracellular] + L-Asparagine [cytoplasm] + L-Isoleucine [extracellular] => Sodium [cytoplasm] + L-Asparagine [extracellular] + L-Isoleucine [cytoplasm]
   Genes: Slc7a6

640. Y+LAT2 Utilized transport
   Sodium [extracellular] + L-Asparagine [extracellular] + L-Isoleucine [cytoplasm] => Sodium [cytoplasm] + L-Asparagine [cytoplasm] + L-Isoleucine [extracellular]
   Genes: Slc7a6

641. Amino Acid-Polyamine-Organocation (APC) TCDB:2.A.3.8.15
   L-Asparagine [cytoplasm] + L-Lysine [extracellular] => L-Asparagine [extracellular] + L-Lysine [cytoplasm]
   Genes: Slc7a9

642. Y+LAT2 Utilized transport
   Sodium [extracellular] + L-Asparagine [extracellular] + L-Lysine [cytoplasm] => Sodium [cytoplasm] + L-Asparagine [cytoplasm] + L-Lysine [extracellular]
   Genes: Slc7a6

643. Amino Acid-Polyamine-Organocation (APC) TCDB:2.A.3.8.15
   L-Asparagine [cytoplasm] + Ornithine [extracellular] => Ornithine [cytoplasm] + L-Asparagine [extracellular]
   Genes: Slc7a9

644. Y+LAT2 Utilized transport
   Sodium [extracellular] + Ornithine [cytoplasm] + L-Asparagine [extracellular] => Sodium [cytoplasm] + L-Asparagine [cytoplasm] + Ornithine [extracellular]
   Genes: Slc7a6

645. Amino Acid-Polyamine-Organocation (APC) TCDB:2.A.3.8.15
   L-Asparagine [cytoplasm] + L-Histidine [extracellular] => L-Asparagine [extracellular] + L-Histidine [cytoplasm]
   Genes: Slc7a9

646. Y+LAT2 Utilized transport
   Sodium [extracellular] + L-Asparagine [extracellular] + L-Histidine [cytoplasm] => Sodium [cytoplasm] + L-Asparagine [cytoplasm] + L-Histidine [extracellular]
   Genes: Slc7a6

647. Amino Acid-Polyamine-Organocation (APC) TCDB:2.A.3.8.15
   L-Asparagine [cytoplasm] + L-Citrulline [extracellular] => L-Asparagine [extracellular] + L-Citrulline [cytoplasm]
   Genes: Slc7a9

648. Y+LAT2 Utilized transport
   Sodium [extracellular] + L-Asparagine [extracellular] + L-Citrulline [cytoplasm] => Sodium [cytoplasm] + L-Asparagine [cytoplasm] + L-Citrulline [extracellular]
   Genes: Slc7a6

649. Major Facilitator(MFS) TCDB:2.A.1.44.1
   L-Asparagine [extracellular] <=> L-Asparagine [cytoplasm]
   Genes: Slc43a1

650. Y+LAT2 Utilized transport
   L-Citrulline [cytoplasm] + L-Histidine [extracellular] <=> L-Histidine [cytoplasm] + L-Citrulline [extracellular]
   Genes: Slc7a6

651. Amino Acid-Polyamine-Organocation (APC) TCDB:2.A.3.8.15
   Glycine [cytoplasm] + L-Citrulline [extracellular] => Glycine [extracellular] + L-Citrulline [cytoplasm]
   Genes: Slc7a9

652. Y+LAT2 Utilized transport
   Sodium [extracellular] + Glycine [extracellular] + L-Citrulline [cytoplasm] => Sodium [cytoplasm] + Glycine [cytoplasm] + L-Citrulline [extracellular]
   Genes: Slc7a6

653. Amino Acid-Polyamine-Organocation (APC) TCDB:2.A.3.8.15
   L-Glutamine [cytoplasm] + L-Citrulline [extracellular] => L-Glutamine [extracellular] + L-Citrulline [cytoplasm]
   Genes: Slc7a9

654. Y+LAT2 Utilized transport
   Sodium [extracellular] + L-Glutamine [extracellular] + L-Citrulline [cytoplasm] => Sodium [cytoplasm] + L-Glutamine [cytoplasm] + L-Citrulline [extracellular]
   Genes: Slc7a6

655. Amino Acid-Polyamine-Organocation (APC) TCDB:2.A.3.8.15
   L-Serine [cytoplasm] + L-Citrulline [extracellular] => L-Serine [extracellular] + L-Citrulline [cytoplasm]
   Genes: Slc7a9

656. Y+LAT2 Utilized transport
   Sodium [extracellular] + L-Serine [extracellular] + L-Citrulline [cytoplasm] => Sodium [cytoplasm] + L-Serine [cytoplasm] + L-Citrulline [extracellular]
   Genes: Slc7a6

657. Amino Acid-Polyamine-Organocation (APC) TCDB:2.A.3.8.15
   L-Methionine [cytoplasm] + L-Citrulline [extracellular] => L-Citrulline [cytoplasm] + L-Methionine [extracellular]
   Genes: Slc7a9

658. Y+LAT2 Utilized transport
   Sodium [extracellular] + L-Citrulline [cytoplasm] + L-Methionine [extracellular] => Sodium [cytoplasm] + L-Methionine [cytoplasm] + L-Citrulline [extracellular]
   Genes: Slc7a6

659. Amino Acid-Polyamine-Organocation (APC) TCDB:2.A.3.8.15
   L-Tryptophan [cytoplasm] + L-Citrulline [extracellular] => L-Citrulline [cytoplasm] + L-Tryptophan [extracellular]
   Genes: Slc7a9

660. Y+LAT2 Utilized transport
   Sodium [extracellular] + L-Citrulline [cytoplasm] + L-Tryptophan [extracellular] => Sodium [cytoplasm] + L-Tryptophan [cytoplasm] + L-Citrulline [extracellular]
   Genes: Slc7a6

661. Amino Acid-Polyamine-Organocation (APC) TCDB:2.A.3.8.15
   L-Phenylalanine [cytoplasm] + L-Citrulline [extracellular] => L-Citrulline [cytoplasm] + L-Phenylalanine [extracellular]
   Genes: Slc7a9

662. Y+LAT2 Utilized transport
   Sodium [extracellular] + L-Citrulline [cytoplasm] + L-Phenylalanine [extracellular] => Sodium [cytoplasm] + L-Phenylalanine [cytoplasm] + L-Citrulline [extracellular]
   Genes: Slc7a6

663. Amino Acid-Polyamine-Organocation (APC) TCDB:2.A.3.8.15
   L-Tyrosine [cytoplasm] + L-Citrulline [extracellular] => L-Citrulline [cytoplasm] + L-Tyrosine [extracellular]
   Genes: Slc7a9

664. Y+LAT2 Utilized transport
   Sodium [extracellular] + L-Citrulline [cytoplasm] + L-Tyrosine [extracellular] => Sodium [cytoplasm] + L-Tyrosine [cytoplasm] + L-Citrulline [extracellular]
   Genes: Slc7a6

665. Amino Acid-Polyamine-Organocation (APC) TCDB:2.A.3.8.15
   L-Cysteine [cytoplasm] + L-Citrulline [extracellular] => L-Cysteine [extracellular] + L-Citrulline [cytoplasm]
   Genes: Slc7a9

666. Y+LAT2 Utilized transport
   Sodium [extracellular] + L-Cysteine [extracellular] + L-Citrulline [cytoplasm] => Sodium [cytoplasm] + L-Cysteine [cytoplasm] + L-Citrulline [extracellular]
   Genes: Slc7a6

667. Amino Acid-Polyamine-Organocation (APC) TCDB:2.A.3.8.15
   L-Leucine [cytoplasm] + L-Citrulline [extracellular] => L-Citrulline [cytoplasm] + L-Leucine [extracellular]
   Genes: Slc7a9

668. Y+LAT2 Utilized transport
   Sodium [extracellular] + L-Citrulline [cytoplasm] + L-Leucine [extracellular] => Sodium [cytoplasm] + L-Leucine [cytoplasm] + L-Citrulline [extracellular]
   Genes: Slc7a6

669. Amino Acid-Polyamine-Organocation (APC) TCDB:2.A.3.8.15
   L-Proline [cytoplasm] + L-Citrulline [extracellular] => L-Citrulline [cytoplasm] + L-Proline [extracellular]
   Genes: Slc7a9

670. Y+LAT2 Utilized transport
   Sodium [extracellular] + L-Citrulline [cytoplasm] + L-Proline [extracellular] => Sodium [cytoplasm] + L-Proline [cytoplasm] + L-Citrulline [extracellular]
   Genes: Slc7a6

671. Amino Acid-Polyamine-Organocation (APC) TCDB:2.A.3.8.15
   L-Valine [cytoplasm] + L-Citrulline [extracellular] => L-Citrulline [cytoplasm] + L-Valine [extracellular]
   Genes: Slc7a9

672. Y+LAT2 Utilized transport
   Sodium [extracellular] + L-Citrulline [cytoplasm] + L-Valine [extracellular] => Sodium [cytoplasm] + L-Valine [cytoplasm] + L-Citrulline [extracellular]
   Genes: Slc7a6

673. Amino Acid-Polyamine-Organocation (APC) TCDB:2.A.3.8.15
   L-Threonine [cytoplasm] + L-Citrulline [extracellular] => L-Threonine [extracellular] + L-Citrulline [cytoplasm]
   Genes: Slc7a9

674. Y+LAT2 Utilized transport
   Sodium [extracellular] + L-Threonine [extracellular] + L-Citrulline [cytoplasm] => Sodium [cytoplasm] + L-Threonine [cytoplasm] + L-Citrulline [extracellular]
   Genes: Slc7a6

675. Amino Acid-Polyamine-Organocation (APC) TCDB:2.A.3.8.15
   L-Homoserine [cytoplasm] + L-Citrulline [extracellular] => L-Citrulline [cytoplasm] + L-Homoserine [extracellular]
   Genes: Slc7a9

676. Y+LAT2 Utilized transport
   Sodium [extracellular] + L-Citrulline [cytoplasm] + L-Homoserine [extracellular] => Sodium [cytoplasm] + L-Homoserine [cytoplasm] + L-Citrulline [extracellular]
   Genes: Slc7a6

677. Amino Acid-Polyamine-Organocation (APC) TCDB:2.A.3.8.15
   L-Isoleucine [cytoplasm] + L-Citrulline [extracellular] => L-Citrulline [cytoplasm] + L-Isoleucine [extracellular]
   Genes: Slc7a9

678. Y+LAT2 Utilized transport
   Sodium [extracellular] + L-Citrulline [cytoplasm] + L-Isoleucine [extracellular] => Sodium [cytoplasm] + L-Isoleucine [cytoplasm] + L-Citrulline [extracellular]
   Genes: Slc7a6

679. L-isoleucine transport via diffusion (extracellular to cytosol)
   L-Isoleucine [extracellular] <=> L-Isoleucine [cytoplasm]
   Genes: Slc43a1 or Slc43a2

680. Transport of L-Isoleucine into the cell and efflux of L-Phenylalanine out of the cell by LAT2 on the basolateral surfaces of kidney and intestine and Amino Acid-Polyamine-Organocation (APC) TCDB:2.A.3.8.1
   L-Isoleucine [extracellular] + L-Phenylalanine [cytoplasm] <=> L-Isoleucine [cytoplasm] + L-Phenylalanine [extracellular]
   Genes: Slc7a8

681. Y+LAT2 Utilized transport
   Sodium [extracellular] + Glycine [extracellular] + L-Isoleucine [cytoplasm] => Sodium [cytoplasm] + Glycine [cytoplasm] + L-Isoleucine [extracellular]
   Genes: Slc7a6

682. L-cysteine/glycine exchanger
   L-Cysteine [cytoplasm] + Glycine [extracellular] <=> L-Cysteine [extracellular] + Glycine [cytoplasm]
   Genes: (Slc3a2 and Slc7a8) or (Slc7a10 and Slc3a2)

683. L-cysteine/L-glutamine Na-dependent exchange (Cys-L in)
   Sodium [extracellular] + L-Cysteine [extracellular] + L-Glutamine [cytoplasm] => Sodium [cytoplasm] + L-Cysteine [cytoplasm] + L-Glutamine [extracellular]
   Genes: Slc1a5

684. L-cysteine/L-glutamine Na-dependent exchange (Gln-L in)
   Sodium [extracellular] + L-Cysteine [cytoplasm] + L-Glutamine [extracellular] => Sodium [cytoplasm] + L-Cysteine [extracellular] + L-Glutamine [cytoplasm]
   Genes: Slc1a5

685. L-serine/L-cysteine Na-dependent exchange (Cys-L in)
   Sodium [extracellular] + L-Cysteine [extracellular] + L-Serine [cytoplasm] => Sodium [cytoplasm] + L-Cysteine [cytoplasm] + L-Serine [extracellular]
   Genes: Slc1a4 or Slc1a5

686. L-serine/L-cysteine Na-dependent exchange (Ser-L in)
   Sodium [extracellular] + L-Cysteine [cytoplasm] + L-Serine [extracellular] => Sodium [cytoplasm] + L-Cysteine [extracellular] + L-Serine [cytoplasm]
   Genes: Slc1a4 or Slc1a5

687. L-cysteine reversible transport via sodium symport
   Sodium [extracellular] + L-Cysteine [extracellular] => Sodium [cytoplasm] + L-Cysteine [cytoplasm]
   Genes: Slc6a14 or Slc38a2 or (Slc6a19 and Cltrn) or (Slc6a19 and Ace2)

688. L-cysteine/L-threonine Na-dependent exchange (Thr-L in)
   Sodium [extracellular] + L-Cysteine [cytoplasm] + L-Threonine [extracellular] => Sodium [cytoplasm] + L-Cysteine [extracellular] + L-Threonine [cytoplasm]
   Genes: Slc1a4 or Slc1a5

689. L-cysteine/L-threonine Na-dependent exchange (Cys-L in)
   Sodium [extracellular] + L-Cysteine [extracellular] + L-Threonine [cytoplasm] => Sodium [cytoplasm] + L-Cysteine [cytoplasm] + L-Threonine [extracellular]
   Genes: Slc1a4 or Slc1a5

690. Y+LAT2 Utilized transport
   Sodium [extracellular] + L-Cysteine [cytoplasm] + Glycine [extracellular] => Sodium [cytoplasm] + L-Cysteine [extracellular] + Glycine [cytoplasm]
   Genes: Slc7a6

691. Y+LAT2 Utilized transport
   Sodium [extracellular] + L-Cysteine [extracellular] + Glycine [cytoplasm] => Sodium [cytoplasm] + L-Cysteine [cytoplasm] + Glycine [extracellular]
   Genes: Slc7a6

692. Y+LAT2 Utilized transport
   Sodium [extracellular] + L-Cysteine [cytoplasm] + L-Methionine [extracellular] => Sodium [cytoplasm] + L-Cysteine [extracellular] + L-Methionine [cytoplasm]
   Genes: Slc7a6

693. Y+LAT2 Utilized transport
   Sodium [extracellular] + L-Cysteine [extracellular] + L-Methionine [cytoplasm] => Sodium [cytoplasm] + L-Cysteine [cytoplasm] + L-Methionine [extracellular]
   Genes: Slc7a6

694. Y+LAT2 Utilized transport
   Sodium [extracellular] + L-Cysteine [cytoplasm] + L-Tryptophan [extracellular] => Sodium [cytoplasm] + L-Cysteine [extracellular] + L-Tryptophan [cytoplasm]
   Genes: Slc7a6

695. Y+LAT2 Utilized transport
   Sodium [extracellular] + L-Cysteine [extracellular] + L-Tryptophan [cytoplasm] => Sodium [cytoplasm] + L-Cysteine [cytoplasm] + L-Tryptophan [extracellular]
   Genes: Slc7a6

696. Y+LAT2 Utilized transport
   Sodium [extracellular] + L-Cysteine [cytoplasm] + L-Phenylalanine [extracellular] => Sodium [cytoplasm] + L-Cysteine [extracellular] + L-Phenylalanine [cytoplasm]
   Genes: Slc7a6

697. Y+LAT2 Utilized transport
   Sodium [extracellular] + L-Cysteine [extracellular] + L-Phenylalanine [cytoplasm] => Sodium [cytoplasm] + L-Cysteine [cytoplasm] + L-Phenylalanine [extracellular]
   Genes: Slc7a6

698. Y+LAT2 Utilized transport
   Sodium [extracellular] + L-Cysteine [cytoplasm] + L-Tyrosine [extracellular] => Sodium [cytoplasm] + L-Cysteine [extracellular] + L-Tyrosine [cytoplasm]
   Genes: Slc7a6

699. Y+LAT2 Utilized transport
   Sodium [extracellular] + L-Cysteine [extracellular] + L-Tyrosine [cytoplasm] => Sodium [cytoplasm] + L-Cysteine [cytoplasm] + L-Tyrosine [extracellular]
   Genes: Slc7a6

700. Y+LAT2 Utilized transport
   Sodium [extracellular] + L-Cysteine [cytoplasm] + L-Leucine [extracellular] => Sodium [cytoplasm] + L-Cysteine [extracellular] + L-Leucine [cytoplasm]
   Genes: Slc7a6

701. Y+LAT2 Utilized transport
   Sodium [extracellular] + L-Cysteine [extracellular] + L-Leucine [cytoplasm] => Sodium [cytoplasm] + L-Cysteine [cytoplasm] + L-Leucine [extracellular]
   Genes: Slc7a6

702. Y+LAT2 Utilized transport
   Sodium [extracellular] + L-Cysteine [cytoplasm] + L-Proline [extracellular] => Sodium [cytoplasm] + L-Cysteine [extracellular] + L-Proline [cytoplasm]
   Genes: Slc7a6

703. Y+LAT2 Utilized transport
   Sodium [extracellular] + L-Cysteine [extracellular] + L-Proline [cytoplasm] => Sodium [cytoplasm] + L-Cysteine [cytoplasm] + L-Proline [extracellular]
   Genes: Slc7a6

704. Y+LAT2 Utilized transport
   Sodium [extracellular] + L-Cysteine [cytoplasm] + L-Valine [extracellular] => Sodium [cytoplasm] + L-Cysteine [extracellular] + L-Valine [cytoplasm]
   Genes: Slc7a6

705. Y+LAT2 Utilized transport
   Sodium [extracellular] + L-Cysteine [extracellular] + L-Valine [cytoplasm] => Sodium [cytoplasm] + L-Cysteine [cytoplasm] + L-Valine [extracellular]
   Genes: Slc7a6

706. Y+LAT2 Utilized transport
   Sodium [extracellular] + L-Cysteine [cytoplasm] + L-Homoserine [extracellular] => Sodium [cytoplasm] + L-Cysteine [extracellular] + L-Homoserine [cytoplasm]
   Genes: Slc7a6

707. Y+LAT2 Utilized transport
   Sodium [extracellular] + L-Cysteine [extracellular] + L-Homoserine [cytoplasm] => Sodium [cytoplasm] + L-Cysteine [cytoplasm] + L-Homoserine [extracellular]
   Genes: Slc7a6

708. Y+LAT2 Utilized transport
   Sodium [extracellular] + L-Cysteine [cytoplasm] + L-Isoleucine [extracellular] => Sodium [cytoplasm] + L-Cysteine [extracellular] + L-Isoleucine [cytoplasm]
   Genes: Slc7a6

709. Y+LAT2 Utilized transport
   Sodium [extracellular] + L-Cysteine [extracellular] + L-Isoleucine [cytoplasm] => Sodium [cytoplasm] + L-Cysteine [cytoplasm] + L-Isoleucine [extracellular]
   Genes: Slc7a6

710. Amino Acid-Polyamine-Organocation (APC) TCDB:2.A.3.8.15
   L-Cysteine [cytoplasm] + L-Lysine [extracellular] => L-Cysteine [extracellular] + L-Lysine [cytoplasm]
   Genes: Slc7a9

711. Y+LAT2 Utilized transport
   Sodium [extracellular] + L-Cysteine [extracellular] + L-Lysine [cytoplasm] => Sodium [cytoplasm] + L-Cysteine [cytoplasm] + L-Lysine [extracellular]
   Genes: Slc7a6

712. Amino Acid-Polyamine-Organocation (APC) TCDB:2.A.3.8.15
   L-Cysteine [cytoplasm] + Ornithine [extracellular] => Ornithine [cytoplasm] + L-Cysteine [extracellular]
   Genes: Slc7a9

713. Y+LAT2 Utilized transport
   Sodium [extracellular] + Ornithine [cytoplasm] + L-Cysteine [extracellular] => Sodium [cytoplasm] + L-Cysteine [cytoplasm] + Ornithine [extracellular]
   Genes: Slc7a6

714. Amino Acid-Polyamine-Organocation (APC) TCDB:2.A.3.8.15
   L-Cysteine [cytoplasm] + L-Histidine [extracellular] => L-Cysteine [extracellular] + L-Histidine [cytoplasm]
   Genes: Slc7a9

715. Y+LAT2 Utilized transport
   Sodium [extracellular] + L-Cysteine [extracellular] + L-Histidine [cytoplasm] => Sodium [cytoplasm] + L-Cysteine [cytoplasm] + L-Histidine [extracellular]
   Genes: Slc7a6

716. Transport of L-Cysteine into the cell coupled with co-transport with Sodium and counter transport with proton by SNAT5 transporter.
   H+ [cytoplasm] + Sodium [extracellular] + L-Cysteine [extracellular] <=> H+ [extracellular] + Sodium [cytoplasm] + L-Cysteine [cytoplasm]
   Genes: Slc38a5

717. L-histidine transport in via sodium symport
   Sodium [extracellular] + L-Histidine [extracellular] => Sodium [cytoplasm] + L-Histidine [cytoplasm]
   Genes: Slc6a14 or Slc38a2

718. Y+LAT2 Utilized transport
   L-Lysine [extracellular] + L-Histidine [cytoplasm] <=> L-Lysine [cytoplasm] + L-Histidine [extracellular]
   Genes: Slc7a6

719. L-histidine transport via diffusion (extracellular to cytosol)
   L-Histidine [extracellular] => L-Histidine [cytoplasm]
   Genes: Slc38a4

720. Y+LAT2 Utilized transport
   L-Histidine [cytoplasm] + Ornithine [extracellular] <=> Ornithine [cytoplasm] + L-Histidine [extracellular]
   Genes: Slc7a6

721. Amino Acid-Polyamine-Organocation (APC) TCDB:2.A.3.8.15
   Glycine [cytoplasm] + L-Histidine [extracellular] => Glycine [extracellular] + L-Histidine [cytoplasm]
   Genes: Slc7a9

722. Glycine transport via sodium symport
   Sodium [extracellular] + Glycine [extracellular] => Sodium [cytoplasm] + Glycine [cytoplasm]
   Genes: Slc38a1 or Slc6a14 or Slc38a2 or Slc38a4 or (Slc6a19 and Cltrn) or (Slc6a19 and Ace2)

723. D-Serine/Glycine reversible exchange
   Glycine [cytoplasm] + D-Serine [extracellular] <=> Glycine [extracellular] + D-Serine [cytoplasm]
   Genes: Slc7a10 and Slc3a2

724. Y+LAT2 Utilized transport
   Sodium [extracellular] + L-Glutamine [cytoplasm] + Glycine [extracellular] => Sodium [cytoplasm] + L-Glutamine [extracellular] + Glycine [cytoplasm]
   Genes: Slc7a6

725. L-serine/L-glutamine Na-dependent exchange (Gln-L in)
   Sodium [extracellular] + L-Glutamine [extracellular] + L-Serine [cytoplasm] => Sodium [cytoplasm] + L-Glutamine [cytoplasm] + L-Serine [extracellular]
   Genes: Slc1a5

726. Glutamine transport (Na, H coupled)
   H+ [cytoplasm] + 2 Sodium [extracellular] + L-Glutamine [extracellular] <=> H+ [extracellular] + 2 Sodium [cytoplasm] + L-Glutamine [cytoplasm]
   Genes: Slc38a5 or Slc38a3

727. L-serine/L-glutamine Na-dependent exchange (Ser-L in)
   Sodium [extracellular] + L-Glutamine [cytoplasm] + L-Serine [extracellular] => Sodium [cytoplasm] + L-Glutamine [extracellular] + L-Serine [cytoplasm]
   Genes: Slc1a5

728. L-threonine/L-glutamine Na-dependent exchange (Gln-L in)
   Sodium [extracellular] + L-Glutamine [extracellular] + L-Threonine [cytoplasm] => Sodium [cytoplasm] + L-Glutamine [cytoplasm] + L-Threonine [extracellular]
   Genes: Slc1a5

729. L-threonine/L-glutamine Na-dependent exchange (Thr-L in)
   Sodium [extracellular] + L-Glutamine [cytoplasm] + L-Threonine [extracellular] => Sodium [cytoplasm] + L-Glutamine [extracellular] + L-Threonine [cytoplasm]
   Genes: Slc1a5

730. Y+LAT2 Utilized transport
   Sodium [extracellular] + L-Glutamine [extracellular] + Glycine [cytoplasm] => Sodium [cytoplasm] + L-Glutamine [cytoplasm] + Glycine [extracellular]
   Genes: Slc7a6

731. Y+LAT2 Utilized transport
   Sodium [extracellular] + L-Glutamine [cytoplasm] + L-Methionine [extracellular] => Sodium [cytoplasm] + L-Glutamine [extracellular] + L-Methionine [cytoplasm]
   Genes: Slc7a6

732. Y+LAT2 Utilized transport
   Sodium [extracellular] + L-Glutamine [extracellular] + L-Methionine [cytoplasm] => Sodium [cytoplasm] + L-Glutamine [cytoplasm] + L-Methionine [extracellular]
   Genes: Slc7a6

733. Y+LAT2 Utilized transport
   Sodium [extracellular] + L-Glutamine [cytoplasm] + L-Tryptophan [extracellular] => Sodium [cytoplasm] + L-Glutamine [extracellular] + L-Tryptophan [cytoplasm]
   Genes: Slc7a6

734. Y+LAT2 Utilized transport
   Sodium [extracellular] + L-Glutamine [extracellular] + L-Tryptophan [cytoplasm] => Sodium [cytoplasm] + L-Glutamine [cytoplasm] + L-Tryptophan [extracellular]
   Genes: Slc7a6

735. Y+LAT2 Utilized transport
   Sodium [extracellular] + L-Glutamine [cytoplasm] + L-Phenylalanine [extracellular] => Sodium [cytoplasm] + L-Glutamine [extracellular] + L-Phenylalanine [cytoplasm]
   Genes: Slc7a6

736. Y+LAT2 Utilized transport
   Sodium [extracellular] + L-Glutamine [extracellular] + L-Phenylalanine [cytoplasm] => Sodium [cytoplasm] + L-Glutamine [cytoplasm] + L-Phenylalanine [extracellular]
   Genes: Slc7a6

737. Y+LAT2 Utilized transport
   Sodium [extracellular] + L-Glutamine [cytoplasm] + L-Tyrosine [extracellular] => Sodium [cytoplasm] + L-Glutamine [extracellular] + L-Tyrosine [cytoplasm]
   Genes: Slc7a6

738. Y+LAT2 Utilized transport
   Sodium [extracellular] + L-Glutamine [extracellular] + L-Tyrosine [cytoplasm] => Sodium [cytoplasm] + L-Glutamine [cytoplasm] + L-Tyrosine [extracellular]
   Genes: Slc7a6

739. Y+LAT2 Utilized transport
   Sodium [extracellular] + L-Glutamine [cytoplasm] + L-Leucine [extracellular] => Sodium [cytoplasm] + L-Glutamine [extracellular] + L-Leucine [cytoplasm]
   Genes: Slc7a6

740. Y+LAT2 Utilized transport
   Sodium [extracellular] + L-Glutamine [extracellular] + L-Leucine [cytoplasm] => Sodium [cytoplasm] + L-Glutamine [cytoplasm] + L-Leucine [extracellular]
   Genes: Slc7a6

741. Y+LAT2 Utilized transport
   Sodium [extracellular] + L-Glutamine [cytoplasm] + L-Proline [extracellular] => Sodium [cytoplasm] + L-Glutamine [extracellular] + L-Proline [cytoplasm]
   Genes: Slc7a6

742. Y+LAT2 Utilized transport
   Sodium [extracellular] + L-Glutamine [extracellular] + L-Proline [cytoplasm] => Sodium [cytoplasm] + L-Glutamine [cytoplasm] + L-Proline [extracellular]
   Genes: Slc7a6

743. Y+LAT2 Utilized transport
   Sodium [extracellular] + L-Glutamine [cytoplasm] + L-Valine [extracellular] => Sodium [cytoplasm] + L-Glutamine [extracellular] + L-Valine [cytoplasm]
   Genes: Slc7a6

744. Y+LAT2 Utilized transport
   Sodium [extracellular] + L-Glutamine [extracellular] + L-Valine [cytoplasm] => Sodium [cytoplasm] + L-Glutamine [cytoplasm] + L-Valine [extracellular]
   Genes: Slc7a6

745. Y+LAT2 Utilized transport
   Sodium [extracellular] + L-Glutamine [cytoplasm] + L-Homoserine [extracellular] => Sodium [cytoplasm] + L-Glutamine [extracellular] + L-Homoserine [cytoplasm]
   Genes: Slc7a6

746. Y+LAT2 Utilized transport
   Sodium [extracellular] + L-Glutamine [extracellular] + L-Homoserine [cytoplasm] => Sodium [cytoplasm] + L-Glutamine [cytoplasm] + L-Homoserine [extracellular]
   Genes: Slc7a6

747. Y+LAT2 Utilized transport
   Sodium [extracellular] + L-Glutamine [cytoplasm] + L-Isoleucine [extracellular] => Sodium [cytoplasm] + L-Glutamine [extracellular] + L-Isoleucine [cytoplasm]
   Genes: Slc7a6

748. Y+LAT2 Utilized transport
   Sodium [extracellular] + L-Glutamine [extracellular] + L-Isoleucine [cytoplasm] => Sodium [cytoplasm] + L-Glutamine [cytoplasm] + L-Isoleucine [extracellular]
   Genes: Slc7a6

749. Amino Acid-Polyamine-Organocation (APC) TCDB:2.A.3.8.15
   L-Glutamine [cytoplasm] + L-Lysine [extracellular] => L-Glutamine [extracellular] + L-Lysine [cytoplasm]
   Genes: Slc7a9

Subsystem: Transport, extracellular